One subsystem of AGORA2 Paeniclostridium sordellii 8483, a genome-scale metabolic model of Paeniclostridium sordellii 8483, version 2.01: 29 reactions and 26 genes.
Reactions are grouped by the subsystem they have in other AGORA2 strains.

1. 6-phospho-beta-glucosidase, EC 3.2.1.86
   H2O + Salicin 6-phosphate => 2-(Hydroxymethyl)phenol + D-Glucose 6-phosphate  (cytoplasm)
   Genes: Paeniclostridium_sordellii_8483__.RAST.CDS.1856 or Paeniclostridium_sordellii_8483__.RAST.CDS.783
   MetaNetX MNXR68225

2. alpha-D-Glucose 6-phosphate ketol-isomerase, EC 5.3.1.9
   D-Glucose 6-phosphate <=> beta-D-glucose 6-phosphate  (cytoplasm)
   Genes: Paeniclostridium_sordellii_8483__.RAST.CDS.3001
   MetaNetX MNXR69084

3. beta-D-Glucose 6-phosphate ketol-isomerase, EC 5.3.1.9
   beta-D-glucose 6-phosphate <=> D-Fructose 6-phosphate  (cytoplasm)
   Genes: Paeniclostridium_sordellii_8483__.RAST.CDS.3001
   MetaNetX MNXR82946

4. Phosphofructokinase, EC 2.7.1.11
   ATP + D-Fructose 6-phosphate => ADP + D-Fructose 1,6-bisphosphate + H+  (cytoplasm)
   Genes: Paeniclostridium_sordellii_8483__.RAST.CDS.470
   MetaNetX MNXR102507

5. Fructose-Bisphosphate Aldolase, EC 4.1.2.13
   D-Fructose 1,6-bisphosphate <=> Dihydroxyacetone phosphate + Glyceraldehyde 3-phosphate  (cytoplasm)
   Genes: Paeniclostridium_sordellii_8483__.RAST.CDS.2755
   Rhea 14732; KEGG R01068; MetaNetX MNXR99459

6. Triose-Phosphate Isomerase, EC 5.3.1.1
   Dihydroxyacetone phosphate <=> Glyceraldehyde 3-phosphate  (cytoplasm)
   Genes: Paeniclostridium_sordellii_8483__.RAST.CDS.2948
   KEGG R01015; MetaNetX MNXR104918

7. Glyceraldehyde-3-Phosphate Dehydrogenase, EC 1.2.1.12, 1.2.1.59
   Glyceraldehyde 3-phosphate + NAD+ + phosphate <=> 3-Phospho-D-glyceroyl phosphate + H+ + NADH  (cytoplasm)
   Genes: Paeniclostridium_sordellii_8483__.RAST.CDS.2950 or Paeniclostridium_sordellii_8483__.RAST.CDS.2342
   Rhea 10303; KEGG R01061; MetaNetX MNXR100040

8. Phosphoglycerate Kinase, EC 2.7.2.3
   3-Phospho-D-glycerate + ATP <=> 3-Phospho-D-glyceroyl phosphate + ADP  (cytoplasm)
   Genes: Paeniclostridium_sordellii_8483__.RAST.CDS.2949
   Rhea 14804; KEGG R01512; MetaNetX MNXR102538

9. Fructose-Bisphosphatase, EC 3.1.3.11
   D-Fructose 1,6-bisphosphate + H2O => D-Fructose 6-phosphate + phosphate  (cytoplasm)
   Genes: Paeniclostridium_sordellii_8483__.RAST.CDS.2526 or Paeniclostridium_sordellii_8483__.RAST.CDS.725
   MetaNetX MNXR99465

10. Glucose-6-Phosphate Isomerase, EC 5.3.1.9
   D-Glucose 6-phosphate <=> D-Fructose 6-phosphate  (cytoplasm)
   Genes: Paeniclostridium_sordellii_8483__.RAST.CDS.3001
   MetaNetX MNXR102535

11. Phosphoglucomutase, EC 5.4.2.2, 5.4.2.5, 5.4.2.8
   D-Glucose 1-phosphate <=> D-Glucose 6-phosphate  (cytoplasm)
   KEGG R08639; MetaNetX MNXR102548

12. Salicin 6 phosphate glucohydrolase, EC 3.2.1.86
   H2O + Salicin 6-phosphate => 2-(Hydroxymethyl)phenol + beta-D-glucose 6-phosphate  (cytoplasm)
   Genes: Paeniclostridium_sordellii_8483__.RAST.CDS.1856 or Paeniclostridium_sordellii_8483__.RAST.CDS.783
   MetaNetX MNXR54928

13. Arbutin 6-phosphate glucohydrolase, EC 3.2.1.86
   Arbutin 6-phosphate + H2O => D-Glucose 6-phosphate + Hydroquinone  (cytoplasm)
   Genes: Paeniclostridium_sordellii_8483__.RAST.CDS.1856 or Paeniclostridium_sordellii_8483__.RAST.CDS.783
   MetaNetX MNXR80352

14. Arbutin 6-phosphate glucohydrolase, EC 3.2.1.86
   Arbutin 6-phosphate + H2O => beta-D-glucose 6-phosphate + Hydroquinone  (cytoplasm)
   Genes: Paeniclostridium_sordellii_8483__.RAST.CDS.1856 or Paeniclostridium_sordellii_8483__.RAST.CDS.783
   MetaNetX MNXR79708

15. alcohol dehydrogenase (ethanol), EC 1.1.1.1, 1.1.1.71
   Ethanol + NAD+ <=> Acetaldehyde + H+ + NADH  (cytoplasm)
   Genes: Paeniclostridium_sordellii_8483__.RAST.CDS.244 or Paeniclostridium_sordellii_8483__.RAST.CDS.1742
   Rhea 25293; KEGG R00754; MetaNetX MNXR95725

16. Aldehyde Dehydrogenase (Acetaldehyde, NAD), EC 1.2.1.3, 1.2.1.5
   Acetaldehyde + H2O + NAD+ => Acetate + 2 H+ + NADH  (cytoplasm)
   Genes: Paeniclostridium_sordellii_8483__.RAST.CDS.1472
   Rhea 25297; KEGG R00710; MetaNetX MNXR95749

17. Acetyl Coenzyme A Synthetase, EC 6.2.1.1
   Acetate + ATP + CoA => Acetyl-CoA + AMP + Diphosphate  (cytoplasm)
   Rhea 23179; KEGG R00235; MetaNetX MNXR95413

18. 6-phospho-beta-glucosidase, EC 3.2.1.86
   6-Phospho-beta-D-glucosyl-(1,4)-D-glucose + H2O => D-Glucose 6-phosphate + D-glucose  (cytoplasm)
   Genes: Paeniclostridium_sordellii_8483__.RAST.CDS.1856 or Paeniclostridium_sordellii_8483__.RAST.CDS.783
   MetaNetX MNXR93692

19. aldose 1-epimerase (glucose), reversible, EC 5.1.3.3
   beta D-glucose <=> D-glucose  (cytoplasm)
   Genes: Paeniclostridium_sordellii_8483__.RAST.CDS.3073
   MetaNetX MNXR93728

20. Enolase, EC 4.2.1.11
   D-Glycerate 2-phosphate <=> H2O + Phosphoenolpyruvate  (cytoplasm)
   Genes: Paeniclostridium_sordellii_8483__.RAST.CDS.2946
   Rhea 10167; KEGG R00658; MetaNetX MNXR97932

21. Pyruvate Kinase, EC 2.7.1.40
   ADP + H+ + Phosphoenolpyruvate => ATP + Pyruvate  (cytoplasm)
   Genes: Paeniclostridium_sordellii_8483__.RAST.CDS.471
   Rhea 18160; KEGG R00200; MetaNetX MNXR103371

22. L-Lactate Dehydrogenase, EC 1.1.1.27
   L-lactate + NAD+ <=> H+ + NADH + Pyruvate  (cytoplasm)
   Genes: Paeniclostridium_sordellii_8483__.RAST.CDS.3081 or Paeniclostridium_sordellii_8483__.RAST.CDS.2689
   Rhea 23447; KEGG R00703; MetaNetX MNXR101040

23. Pyruvate,phosphate dikinase., EC 2.7.9.1
   ATP + phosphate + Pyruvate => AMP + H+ + Phosphoenolpyruvate + Diphosphate  (cytoplasm)
   Genes: Paeniclostridium_sordellii_8483__.RAST.CDS.1282
   MetaNetX MNXR4389

24. fructose-1-phosphate kinase, EC 2.7.1.56
   ATP + D-Fructose 1-phosphate => ADP + D-Fructose 1,6-bisphosphate + H+  (cytoplasm)
   Genes: Paeniclostridium_sordellii_8483__.RAST.CDS.3126 and Paeniclostridium_sordellii_8483__.RAST.CDS.2842
   MetaNetX MNXR2301

25. glucose-1-phosphate adenylyltransferase, EC 2.7.7.27
   ATP + D-Glucose 1-phosphate + H+ => ADP alpha-D-glucoside(2-) + Diphosphate  (cytoplasm)
   Genes: Paeniclostridium_sordellii_8483__.RAST.CDS.1922 and Paeniclostridium_sordellii_8483__.RAST.CDS.1921
   MetaNetX MNXR33815

26. pyruvate dehydrogenase (dihydrolipoamide dehydrogenase), EC 1.8.1.4
   dihydrolipoamide + NAD+ => H+ + lipoamide + NADH  (cytoplasm)
   Genes: Paeniclostridium_sordellii_8483__.RAST.CDS.2211
   MetaNetX MNXR55548

27. Phosphofructokinase, EC 2.7.1.11
   ATP + D-Tagatose 6-phosphate => ADP + H+ + D-Tagatose 1,6-biphosphate  (cytoplasm)
   Genes: (Paeniclostridium_sordellii_8483__.RAST.CDS.2842 and Paeniclostridium_sordellii_8483__.RAST.CDS.3126) or Paeniclostridium_sordellii_8483__.RAST.CDS.470
   MetaNetX MNXR4173

28. Phosphoglycerate Mutase, EC 5.4.2.1, 5.4.2.11, 5.4.2.12
   D-Glycerate 2-phosphate <=> 3-Phospho-D-glycerate  (cytoplasm)
   Genes: Paeniclostridium_sordellii_8483__.RAST.CDS.2947
   Rhea 15904; KEGG R01518; MetaNetX MNXR102547

29. D-Glyceraldehyde:NAD+ Oxidoreductase Ec:1.2.1.3
   D-Glyceraldehyde + H2O + NAD+ <=> D-glycerate + 2 H+ + NADH  (cytoplasm)
   Genes: Paeniclostridium_sordellii_8483__.RAST.CDS.1472
   MetaNetX MNXR2740

Genes: Paeniclostridium_sordellii_8483__.RAST.CDS.1856, Paeniclostridium_sordellii_8483__.RAST.CDS.783, Paeniclostridium_sordellii_8483__.RAST.CDS.244, Paeniclostridium_sordellii_8483__.RAST.CDS.1742, Paeniclostridium_sordellii_8483__.RAST.CDS.1472, Paeniclostridium_sordellii_8483__.RAST.CDS.2946, Paeniclostridium_sordellii_8483__.RAST.CDS.2755, Paeniclostridium_sordellii_8483__.RAST.CDS.2526, Paeniclostridium_sordellii_8483__.RAST.CDS.725, Paeniclostridium_sordellii_8483__.RAST.CDS.3126, Paeniclostridium_sordellii_8483__.RAST.CDS.2842, Paeniclostridium_sordellii_8483__.RAST.CDS.3001, Paeniclostridium_sordellii_8483__.RAST.CDS.3073, Paeniclostridium_sordellii_8483__.RAST.CDS.2950, Paeniclostridium_sordellii_8483__.RAST.CDS.2342, Paeniclostridium_sordellii_8483__.RAST.CDS.1922, Paeniclostridium_sordellii_8483__.RAST.CDS.1921, Paeniclostridium_sordellii_8483__.RAST.CDS.3081, Paeniclostridium_sordellii_8483__.RAST.CDS.2689, Paeniclostridium_sordellii_8483__.RAST.CDS.2211, Paeniclostridium_sordellii_8483__.RAST.CDS.470, Paeniclostridium_sordellii_8483__.RAST.CDS.2949, Paeniclostridium_sordellii_8483__.RAST.CDS.2947, Paeniclostridium_sordellii_8483__.RAST.CDS.1282, Paeniclostridium_sordellii_8483__.RAST.CDS.471, Paeniclostridium_sordellii_8483__.RAST.CDS.2948

Subsystem: Glycolysis/gluconeogenesis